Cardiolipin Biosynthesis CL(a-13:0/a-21:0/i-17:0/18:2(9Z,11Z)) (SMP0044809, PW045713)

Organism: Homo sapiens
Category: Disease

Description
Cardiolipin (CL) is an important component of the inner mitochondrial membrane where it constitutes about 20% of the total lipid composition. It is essential for the optimal function of numerous enzymes that are involved in mitochondrial energy metabolism. (Wikipedia) Cardiolipin biosynthesis occurs mainly in the mitochondria, but there also exists an alternative synthesis route for CDP-diacylglycerol that takes place in the endoplasmic reticulum. This second route may supplement this pathway. All membrane-localized enzymes are coloured dark green in the image. First, dihydroxyacetone phosphate (or glycerone phosphate) from glycolysis is used by the cytosolic enzyme glycerol-3-phosphate dehydrogenase [NAD(+)] to synthesize sn-glycerol 3-phosphate. Second, the mitochondrial outer membrane enzyme glycerol-3-phosphate acyltransferase esterifies an acyl-group to the sn-1 position of sn-glycerol 3-phosphate to form 1-acyl-sn-glycerol 3-phosphate (lysophosphatidic acid or LPA). Third, the enzyme 1-acyl-sn-glycerol-3-phosphate acyltransferase converts LPA into phosphatidic acid (PA or 1,2-diacyl-sn-glycerol 3-phosphate) by esterifying an acyl-group to the sn-2 position of the glycerol backbone. PA is then transferred to the inner mitochondrial membrane to continue cardiolipin synthesis. Fourth, magnesium-dependent phosphatidate cytidylyltransferase catalyzes the conversion of PA into CDP-diacylglycerol. Fifth, CDP-diacylglycerol--glycerol-3-phosphate 3-phosphatidyltransferase synthesizes phosphatidylglycerophosphate (PGP). Sixth, phosphatidylglycerophosphatase and protein-tyrosine phosphatase dephosphorylates PGP to form phosphatidylglycerol (PG). Last, cardiolipin synthase catalyzes the synthesis of cardiolipin by transferring a phosphatidyl group from a second CDP-diacylglycerol to PG. It requires a divalent metal cation cofactor. Newly synthesized cardiolipins undergo remodeling, a process carried out by the enzyme tafazzin. A mutated tafazzin gene disrupts this post-synthetic remodeling and causes Barth syndrome (BTHS), an X-linked human disease (PMID: 16973164). BTHS patients seem to lack acyl specificity and consequently, many potential cardiolipin species can exist (PMID: 16226238).

Proteins
Phosphatidate cytidylyltransferase 2 (CDS2, O95674); Cardiolipin synthase (CRLS1, Q9UJA2); CDP-diacylglycerol--glycerol-3-phosphate 3-phosphatidyltransferase, mitochondrial (PGS1, Q32NB8); Glycerol-3-phosphate acyltransferase 1, mitochondrial (GPAM, Q9HCL2); Glycerol-3-phosphate dehydrogenase [NAD(+)], cytoplasmic (GPD1, P21695); Phosphatidylglycerophosphatase and protein-tyrosine phosphatase 1 (PTPMT1, Q8WUK0); 1-acyl-sn-glycerol-3-phosphate acyltransferase epsilon (AGPAT5, Q9NUQ2)

Metabolites
Anteisoheneicosanoyl-CoA; Anteisotridecanoyl-CoA; CDP-DG(a-13:0/a-21:0); CDP-DG(i-17:0/18:2(9Z,11Z)); CL(a-13:0/a-21:0/i-17:0/18:2(9Z,11Z)); Coenzyme A; Cytidine monophosphate; Cytidine triphosphate; Dihydroxyacetone phosphate; Glycerol 3-phosphate; Hydrogen Ion; LPA(a-13:0/0:0); NAD; NADH; PA(a-13:0/a-21:0); PG(a-13:0/a-21:0); PGP(a-13:0/a-21:0); Phosphate; Pyrophosphate; Water

Reactions
1. NADH + Dihydroxyacetone phosphate + Hydrogen Ion => NAD + Glycerol 3-phosphate; enzyme: Glycerol-3-phosphate dehydrogenase [NAD(+)], cytoplasmic (GPD1)
2. Anteisotridecanoyl-CoA + Glycerol 3-phosphate => Coenzyme A + LPA(a-13:0/0:0); enzyme: Glycerol-3-phosphate acyltransferase 1, mitochondrial (GPAM)
3. Anteisoheneicosanoyl-CoA + LPA(a-13:0/0:0) => Coenzyme A + PA(a-13:0/a-21:0); enzyme: 1-acyl-sn-glycerol-3-phosphate acyltransferase epsilon (AGPAT5)
4. Cytidine triphosphate + PA(a-13:0/a-21:0) => CDP-DG(a-13:0/a-21:0) + Pyrophosphate; enzyme: Phosphatidate cytidylyltransferase 2 (CDS2); EC 2.7.7.41
5. CDP-DG(a-13:0/a-21:0) + Glycerol 3-phosphate => Cytidine monophosphate + PGP(a-13:0/a-21:0); enzyme: CDP-diacylglycerol--glycerol-3-phosphate 3-phosphatidyltransferase, mitochondrial (PGS1); EC 2.7.8.5
6. PGP(a-13:0/a-21:0) + Water => PG(a-13:0/a-21:0) + Phosphate; enzyme: Phosphatidylglycerophosphatase and protein-tyrosine phosphatase 1 (PTPMT1)
7. PG(a-13:0/a-21:0) + CDP-DG(i-17:0/18:2(9Z,11Z)) => Cytidine monophosphate + CL(a-13:0/a-21:0/i-17:0/18:2(9Z,11Z)); enzyme: Cardiolipin synthase (CRLS1)

Linked pathways
Glycolysis via Dihydroxyacetone phosphate

References
PMID 16678169, PMID 21173190, PMID 22409430, PMID 18238778, PMID 16460752, PMID 24549054, PMID 7772607, PMID 14702039, PMID 17974005